# Nitrogen cycle - Methanococcus vannielii
KEGG pathway mvn01310
Organism: Methanococcus vannielii (Prokaryotes > Archaea > Methanobacteriota > Methanococcus)
Derived from the reference map by orthology, which does not show that the pathway is active here.
Class: Pathway map

Reactions:
Nitrogen => Ammonia. 16 ATP + Nitrogen + 8 Reduced ferredoxin + 8 H+ + 16 H2O <=> 16 Orthophosphate + 16 ADP + 8 Oxidized ferredoxin + 2 Ammonia + Hydrogen (R05185, EC 1.18.6.1). Catalysed by nitrogenase molybdenum-iron protein alpha chain: Mevan_0062; nitrogenase iron protein NifH: Mevan_0065, Mevan_1152; nitrogenase molybdenum-iron protein beta chain: Mevan_0061.

Modules complete in this genome:
Nitrogen fixation, nitrogen => ammonia (M00175)
